A KEGG organism pathway
Organism: Pasteurella multocida 36950 (Prokaryotes > Bacteria > other Gammaproteobacteria > Pasteurella)
Genes are placed on KEGG's reference pathway by orthology. The organism may not use every step.

## Reactions
  Cyclohexane-1-carboxylate => trans-4-Hydroxycyclohexanecarboxylate. Cyclohexane-1-carboxylate + 2 Reduced ferredoxin + Oxygen + 2 H+ <=> trans-4-Hydroxycyclohexanecarboxylate + 2 Oxidized ferredoxin + H2O (R13327, EC 1.14.15.40). Catalysed by ferredoxin, 2Fe-2S: fdx (Pmu_03870).
  Glutaconyl-1-CoA => Crotonoyl-CoA. Glutaconyl-1-CoA <=> Crotonoyl-CoA + CO2 (R03028, EC 1.3.8.6, 7.2.4.5). Catalysed by carboxybiotin decarboxylase: oadB (Pmu_16740).

This pathway is Benzoate degradation - Pasteurella multocida 36950.
KEGG pathway pmp00362
Class: Metabolism > Xenobiotics biodegradation and metabolism
